550.0 (lanl/friendlyNets): Reactions with no subsystem (part 1 of 3)
Organism: Enterobacter cloacae
409 reactions and 278 genes.

reaction | equation | compartment | EC | gene rule | PMID
FACOAL160(ISO) | fa6 + ATP + CoA => AMP + fa6coa + PPi | cytosol | 6.2.1.3 | UYT27167.1 | -
isohexadecanoyl-glycerol-3-phosphate O-acyltransferase | Glycerol-3-phosphate + fa6coa => 1-isohexadecanoyl-sn-glycerol 3-phosphate + CoA | cytosol | 2.3.1.15 | UYT29430.1 | -
[Acyl-carrier-protein] acetyltransferase | Myristoyl-ACP + CoA <=> Myristoyl-CoA + ACP | cytosol | - | UYT28048.1 | -
myristoyl-CoA hydrolase | H2O + Myristoyl-CoA => CoA + H+ + Myristic acid | cytosol | 3.1.2.2 | UYT28801.1 | -
Lysophospholipase L2 (2-acylglycerophosphoethanolamine, n-C14:0) | 2-Acyl-sn-glycero-3-phosphoethanolamine tetradecanoyl + H2O <=> Myristic acid + H+ + Glycerophosphoethanolamine | cytosol | 3.1.1.5 | UYT29882.1 | -
Lysophospholipase L1 (2-acylglycerophosphoethanolamine, n-C16:1) (periplasm) | 1-Acyl-sn-glycero-3-phosphoethanolamine hexadec-9-enoyl + H2O <=> Glycerophosphoethanolamine + hexadecenoate + H+ | cytosol | 3.1.1.5 | UYT29882.1 | -
Lysophospholipase L2 (2-acylglycerophosphoethanolamine, n-C12:0) | 2-Acyl-sn-glycero-3-phosphoethanolamine dodecanoyl + H2O <=> H+ + Glycerophosphoethanolamine + ddca | cytosol | 3.1.1.5 | UYT29882.1 | -
Lysophospholipase L1 (2-acylglycerophosphoethanolamine, n-C18:1) (periplasm) | L-2-Lysophosphatidylethanolamine + H2O <=> H+ + Glycerophosphoethanolamine + octadecenoate | cytosol | 3.1.1.5 | UYT29882.1 | -
Lysophospholipase L2 (2-acylglycerophosphoethanolamine, n-C16:0) | 2-Acyl-sn-glycero-3-phosphoethanolamine (n-C16:0) + H2O <=> Palmitate + H+ + Glycerophosphoethanolamine | cytosol | 3.1.1.5 | UYT29882.1 | -
Lysophospholipase L1 (2-acylglycerophosphotidate, n-C16:0) (periplasm) | 1-hexadecanoyl-sn-glycerol 3-phosphate + H2O <=> 2 H+ + Glycerol-3-phosphate + Palmitate | cytosol | 3.1.1.5 | UYT29882.1 | -
isopentadecanoyl-CDPdiacylglycerol:sn-glycerol-3-phosphate 3-phosphatidyltransferase | Glycerol-3-phosphate + CDP-1,2-diisopentadecanoylglycerol <=> Diisopentadecanoylphosphatidylglycerophosphate + CMP | cytosol | 2.7.8.5 | UYT27056.1 | -
isopentadecanoyl-Phosphatidylglycerophosphate phosphohydrolase | H2O + Diisopentadecanoylphosphatidylglycerophosphate => Diisopentadecanoylphosphatidylglycerol + Phosphate + H+ | cytosol | 3.1.3.27 | UYT27308.1 | -
anteisopentadecanoyl-glycerol-3-phosphate O-acyltransferase | fa4coa + Glycerol-3-phosphate => 1-anteisopentadecanoyl-sn-glycerol 3-phosphate + CoA | cytosol | 2.3.1.15 | UYT29430.1 | -
isoheptadecanoyl-glycerol-3-phosphate O-acyltransferase | fa11coa + Glycerol-3-phosphate => 1-isoheptadecanoyl-sn-glycerol 3-phosphate + CoA | cytosol | 2.3.1.15 | UYT29430.1 | -
Lysophospholipase L2 (2-acylglycerophosphotidate, n-C12:0) | 2-dodecanoyl-sn-glycerol 3-phosphate + H2O <=> ddca + 2 H+ + Glycerol-3-phosphate | cytosol | 3.1.1.5 | UYT29882.1 | -
Lysophospholipase L1 (2-acylglycerophosphotidate, n-C12:0) (periplasm) | 1-dodecanoyl-sn-glycerol 3-phosphate + H2O <=> H+ + Glycerol-3-phosphate + ddca | cytosol | 3.1.1.5 | UYT29882.1 | -
Lysophospholipase L2 (2-acylglycerophosphotidate, n-C18:1) | 2-octadec-11-enoyl-sn-glycerol 3-phosphate + H2O <=> 2 H+ + Glycerol-3-phosphate + octadecenoate | cytosol | 3.1.1.5 | UYT29882.1 | -
Lysophospholipase L1 (2-acylglycerophosphotidate, n-C18:1) (periplasm) | 1-octadec-11-enoyl-sn-glycerol 3-phosphate + H2O <=> 2 H+ + Glycerol-3-phosphate + octadecenoate | cytosol | 3.1.1.5 | UYT29882.1 | -
anteisopentadecanoyl-CDPdiacylglycerol:sn-glycerol-3-phosphate 3-phosphatidyltransferase | Glycerol-3-phosphate + CDP-1,2-dianteisopentadecanoylglycerol <=> Dianteisopentadecanoylphosphatidylglycerophosphate + CMP | cytosol | 2.7.8.5 | UYT27056.1 | -
anteisopentadecanoyl-Phosphatidylglycerophosphate phosphohydrolase | H2O + Dianteisopentadecanoylphosphatidylglycerophosphate => Dianteisopentadecanoylphosphatidylglycerol + Phosphate + H+ | cytosol | 3.1.3.27 | UYT27308.1 | -
glycerol-3-phosphate acyltransferase (C18:0) | Octadecanoyl-ACP + H+ + Glycerol-3-phosphate => 1-octadecanoyl-sn-glycerol 3-phosphate + ACP | cytosol | 2.3.1.15 | UYT29430.1 | -
stearyl-ACP:[acyl-carrier-protein] transferase | Octodecanoyl-ACP + CoA + H+ <=> strcoa + ACP | cytosol | 2.3.1.3 | UYT28048.1 | -
acyl-[acyl-carrier-protein] synthetase  (n-C16:1) | ATP + ACP + hexadecenoate => Hexadecenoyl-ACP + PPi + AMP + 2 H+ | cytosol | 6.2.1.20 | UYT30831.1 or UYT28046.1 or UYT29979.1 or UYT30564.1 or UYT30564.1 | -
glycerol-3-phosphate acyltransferase (C16:1) | 2 H+ + Glycerol-3-phosphate + Hexadecenoyl-ACP => 1-hexadec-9-enoyl-sn-glycerol 3-phosphate + ACP | cytosol | 2.3.1.15 | UYT29430.1 | -
palmitate-[acyl-carrier-protein] ligase | ATP + Palmitate + ACP => Palmitoyl-ACP + PPi + AMP + 2 H+ | cytosol | 6.2.1.20 | UYT30564.1 or UYT30564.1 | -
glycerol-3-phosphate acyltransferase (C16:0) | 2 H+ + Glycerol-3-phosphate + Palmitoyl-ACP => ACP + 1-hexadecanoyl-sn-glycerol 3-phosphate | cytosol | 2.3.1.15 | UYT30831.1 or UYT28046.1 or UYT29979.1 or UYT29430.1 | -
acyl-[acyl-carrier-protein] synthetase  (n-C8:0) | octanoate + ATP + ACP => Octanoyl-ACP + PPi + AMP + H+ | cytosol | 6.2.1.20, 6.2.1.47 | UYT30564.1 or UYT30564.1 | -
laurate-[acyl-carrier-protein] ligase | ATP + ddca + ACP => PPi + AMP + H+ + Dodecanoyl-ACP | cytosol | 6.2.1.20 | UYT30831.1 or UYT28046.1 or UYT29979.1 or UYT30564.1 or UYT30564.1 | -
glycerol-3-phosphate acyltransferase (C12:0) | Glycerol-3-phosphate + Dodecanoyl-ACP => ACP + 1-dodecanoyl-sn-glycerol 3-phosphate | cytosol | 2.3.1.15 | UYT30831.1 or UYT28046.1 or UYT29979.1 or UYT29430.1 | -
acyl-[acyl-carrier-protein] synthetase  (n-C14:1) | ATP + ACP + tetradecenoate => PPi + AMP + 2 H+ + Tetradecenoyl-ACP | cytosol | 6.2.1.20 | UYT30831.1 or UYT28046.1 or UYT29979.1 | -
glycerol-3-phosphate acyltransferase (C14:1) | Tetradecenoyl-ACP + 2 H+ + Glycerol-3-phosphate => ACP + 1-tetradec-7-enoyl-sn-glycerol 3-phosphate | cytosol | 2.3.1.15 | UYT29430.1 or UYT30831.1 or UYT28046.1 or UYT29979.1 | -
biomass | 0.0250106 core oligosaccharide lipid A + 0.0311453 Stearoylcardiolipin (B. subtilis) + 0.00280616 Calomide + 0.00280616 Tetrahydrofolate + 0.00280616 Ubiquinone-8 + 0.00280616 Heme + 0.00280616 Fe2+ + 0.0250106 Peptidoglycan polymer (n subunits) + 0.00280616 Menaquinone 8 + 0.00280616 Riboflavin + 0.00280616 NAD + 0.00280616 Siroheme + 40.1102 ATP + 0.219088 L-Glutamate + 0.0908319 UTP + 0.00280616 FMN + 0.00280616 Spermidine + 0.00280616 CoA + 0.0311453 phosphatidylethanolamine dioctadecanoyl + 0.0311453 Phosphatidylglycerol dioctadecanoyl + 0.00280616 Sulfate + 0.427934 L-Alanine + DNA replication + 0.00280616 Mn2+ + 0.00280616 Zn2+ + 0.211073 L-Threonine + 0.00280616 10-Formyltetrahydrofolate + 0.00280616 Pyridoxal phosphate + 0.00280616 BIOT + 0.00280616 ACP + 0.246697 L-Arginine + 0.00280616 S-Adenosyl-L-methionine + 0.0157642 TTP + Protein biosynthesis + 0.135407 GTP + 0.375389 L-Leucine + 0.00280616 GSH + 0.00280616 Co2+ + 0.00280616 Cu2+ + 0.200831 L-Aspartate + 0.184355 L-Proline + 0.0841036 CTP + 0.00280616 2-Demethylmenaquinone 8 + 0.241799 L-Isoleucine + 0.219088 L-Glutamine + 0.00280616 NADP + 0.00280616 5-Methyltetrahydrofolate + 0.00280616 Ca2+ + 0.50987 Glycine + 0.154519 L-Phenylalanine + RNA transcription + 0.00280616 Putrescine + 0.0162769 dCTP + 0.200831 L-Asparagine + 0.127801 L-Methionine + 0.00280616 UDP-N-acetylglucosamine + 0.0157642 dATP + 0.00280616 Cl- + 0.352233 L-Valine + 0.0250106 Bactoprenyl diphosphate + 0.120677 L-Tyrosine + 0.0472019 L-Tryptophan + 0.0162769 dGTP + 0.00280616 fe3 + 0.0761465 L-Cysteine + 0.00280616 TPP + 0.0792636 L-Histidine + 35.5403 H2O + 0.00280616 FAD + 0.179456 L-Serine + 0.00280616 K+ + 0.285438 L-Lysine + 0.00280616 Mg => Biomass + 0.00280616 Dimethylbenzimidazole + 0.00280616 apo-ACP + 40 ADP + 40 H+ + 0.4846 PPi + 39.9972 Phosphate + 0.0250106 Peptidoglycan polymer (n-1 subunits) + 0.00280616 Cobinamide | cytosol | - | - | -
Peptidoglycan subunit synthesis | Peptidoglycan polymer (n-1 subunits) + Undecaprenyl-diphospho-N-acetylmuramoyl--N-acetylglucosamine-L-ala-D-glu-meso-2-6-diaminopimeloyl-D-ala-D-ala <=> Bactoprenyl diphosphate + Peptidoglycan polymer (n subunits) | cytosol | - | UYT30020.1 or UYT29008.1 | -
Lysophospholipase L1 (2-acylglycerophosphotidate, n-C14:1) (periplasm) | 1-tetradec-7-enoyl-sn-glycerol 3-phosphate + H2O => 2 H+ + Glycerol-3-phosphate + tetradecenoate | cytosol | 3.1.1.5 | UYT29882.1 | -
Phosphatidylglycerol synthase (n-C16:0) | CDP-1,2-dihexadecanoylglycerol + Glycerol-3-phosphate <=> Phosphatidylglycerophosphate dihexadecanoyl + CMP | cytosol | 2.7.8.5 | UYT27056.1 | -
phosphatidylglycerol phosphate phosphatase (n-C16:0) | H2O + Phosphatidylglycerophosphate dihexadecanoyl => Phosphate + H+ + Phosphatidylglycerol dihexadecanoyl | cytosol | 3.1.3.27 | UYT27308.1 | -
apolipoprotein N-acyltransferase (phosphatidylglycerol, periplasm) | Phosphatidylglycerol dihexadecanoyl + applipoprotein <=> 2-Acyl-sn-glycero-3-phosphoglycerol hexadecanoyl + H+ + Lipoprotein | cytosol | - | UYT28473.1 | -
apolipoprotein N-acyltransferase (phosphatidylethanolamine, periplasm) | applipoprotein + phosphatidylethanolamine dihexadecanoyl <=> Lipoprotein + H+ + 2-Acyl-sn-glycero-3-phosphoethanolamine (n-C16:0) | cytosol | - | UYT28473.1 | -
2-acyl-glycerophospho-ethanolamine acyltransferase (n-C16:0) | ATP + Palmitate + 2-Acyl-sn-glycero-3-phosphoethanolamine (n-C16:0) => PPi + AMP + H+ + phosphatidylethanolamine dihexadecanoyl | cytosol | 2.3.1.40 | UYT30564.1 or UYT30564.1 | -
2-acyl-glycerophospho-glycerol acyltransferase (n-C16:0) | ATP + Palmitate + 2-Acyl-sn-glycero-3-phosphoglycerol hexadecanoyl => PPi + AMP + H+ + Phosphatidylglycerol dihexadecanoyl | cytosol | 2.3.1.40 | UYT30564.1 or UYT30564.1 | -
Lysophospholipase L2 (2-acylglycerophosphoglycerol, n-C16:0) | H2O + 2-Acyl-sn-glycero-3-phosphoglycerol hexadecanoyl <=> H+ + Palmitate + Glycerophosphoglycerol | cytosol | 3.1.1.5 | UYT29882.1 | -
Lysophospholipase L2 (2-acylglycerophosphotidate, n-C16:0) | 2-hexadecanoyl-sn-glycerol 3-phosphate + H2O <=> 2 H+ + Glycerol-3-phosphate + Palmitate | cytosol | 3.1.1.5 | UYT29882.1 | -
Phosphatidylglycerol synthase (n-C18:1) | Glycerol-3-phosphate + CDP-1,2-dioctadec-11-enoylglycerol <=> Phosphatidylglycerophosphate dioctadec-11-enoyl + CMP | cytosol | 2.7.8.5 | UYT27056.1 | -
phosphatidylglycerol phosphate phosphatase (n-C18:1) | H2O + Phosphatidylglycerophosphate dioctadec-11-enoyl => Phosphate + H+ + Phosphatidylglycerol dioctadec-11-enoyl | cytosol | 3.1.3.27 | UYT27308.1 | -
Lysophospholipase L2 (2-acylglycerophosphotidate, n-C18:0) | 2-octadecanoyl-sn-glycerol 3-phosphate + H2O <=> 2 H+ + Glycerol-3-phosphate + ocdca | cytosol | 3.1.1.5 | UYT29882.1 | -
isopentadecanoyl-glycerol-3-phosphate O-acyltransferase | fa3coa + Glycerol-3-phosphate => 1-isopentadecanoyl-sn-glycerol 3-phosphate + CoA | cytosol | 2.3.1.15 | UYT29430.1 | -
Lysophospholipase L1 (2-acylglycerophosphotidate, n-C18:0) (periplasm) | H2O + 1-octadecanoyl-sn-glycerol 3-phosphate <=> H+ + Glycerol-3-phosphate + ocdca | cytosol | 3.1.1.5 | UYT29882.1 | -
isohexadecanoyl-CDPdiacylglycerol:sn-glycerol-3-phosphate 3-phosphatidyltransferase | Glycerol-3-phosphate + CDP-1,2-diisohexadecanoylglycerol <=> CMP + Diisohexadecanoylphosphatidylglycerophosphate | cytosol | 2.7.8.5 | UYT27056.1 | -
isohexadecanoyl-Phosphatidylglycerophosphate phosphohydrolase | Diisohexadecanoylphosphatidylglycerophosphate + H2O => Diisohexadecanoylphosphatidylglycerol + Phosphate + H+ | cytosol | 3.1.3.27 | UYT27308.1 | -
Lysophospholipase L2 (2-acylglycerophosphotidate, n-C16:1) | 2-hexadec-9-enoyl-sn-glycerol 3-phosphate + H2O <=> 2 H+ + Glycerol-3-phosphate + hexadecenoate | cytosol | 3.1.1.5 | UYT29882.1 | -
glycerol-3-phosphate dehydrogenase (menaquinone-8) | Glycerol-3-phosphate + Menaquinone 8 => Glycerone-phosphate + Menaquinol 8 | cytosol | 1.1.99.5 | UYT29995.1 or (UYT26808.1 and UYT26807.1) | -
Glycerone phosphate phosphohydrolase (alkaline optimum) | H2O + Glycerone-phosphate => Phosphate + Glycerone | cytosol | 3.1.3.1, 3.1.3.2 | UYT28871.1 | -
fumarate reductase | Fumarate + Menaquinol 8 <=> Succinate + Menaquinone 8 | cytosol | 1.3.99.1 | UYT29341.1 and UYT28437.1 and UYT30954.1 and UYT30794.1 | -
protoporphyrinogen oxidase (anaerobic) | ProtoporphyrinogenIX + 3 Fumarate <=> Protoporphyrin + 3 Succinate | cytosol | 1.3.3.4 | UYT29903.1 | -
fumarate reductase | Fumarate + 2-Demethylmenaquinol 8 <=> Succinate + 2-Demethylmenaquinone 8 | cytosol | 1.3.99.1 | UYT29341.1 and UYT28437.1 and UYT30954.1 and UYT30794.1 | -
O-Succinyl-L-homoserine succinate-lyase (adding cysteine) | Succinate + H+ + Cystathionine <=> L-Cysteine + O-Succinyl-L-homoserine | cytosol | 2.5.1.48 | UYT29818.1 | -
Gly-Cys aminopeptidase | Gly-Cys + H2O <=> Glycine + L-Cysteine | cytosol | 3.4.11.2 | UYT30949.1 or UYT26610.1 or UYT28197.1 or UYT30159.1 or UYT26663.1 or UYT28991.1 or UYT30949.1 | -
aminopeptidase | gly-asp-L + H2O <=> L-Aspartate + Glycine | cytosol | 3.4.13.18 | UYT30949.1 or UYT26610.1 or UYT28197.1 or UYT30159.1 or UYT26663.1 or UYT28991.1 or UYT30949.1 | -
Gly-Phe aminopeptidase | Gly-Phe + H2O <=> L-Phenylalanine + Glycine | cytosol | 3.4.11.2 | UYT30949.1 or UYT26610.1 or UYT28197.1 or UYT30159.1 or UYT26663.1 or UYT28991.1 or UYT30949.1 | -
aminopeptidase | L-alanylglycine + H2O <=> L-Alanine + Glycine | cytosol | 3.4.13.18 | UYT30949.1 or UYT26610.1 or UYT28197.1 or UYT30159.1 or UYT26663.1 or UYT28991.1 or UYT30949.1 | -
Gly-Try aminopeptidase | Gly-Tyr + H2O <=> L-Tyrosine + Glycine | cytosol | 3.4.11.2 | UYT30949.1 or UYT26610.1 or UYT28197.1 or UYT30159.1 or UYT26663.1 or UYT28991.1 or UYT30949.1 | -
aminopeptidase | Gly-Gln + H2O <=> Glycine + L-Glutamine | cytosol | 3.4.13.18 | UYT30949.1 or UYT26610.1 or UYT28197.1 or UYT30159.1 or UYT26663.1 or UYT28991.1 or UYT30949.1 | -
methionyl aminopeptidase | gly-glu-L + H2O <=> L-Glutamate + Glycine | cytosol | - | UYT30949.1 or UYT26610.1 or UYT28197.1 or UYT30159.1 or UYT26663.1 or UYT28991.1 or UYT30949.1 | -
10-Formyltetrahydrofolate:L-glutamate ligase (ADP-forming) | 10-Formyltetrahydrofolate + ATP + L-Glutamate => 10-Formyl-THF-L-glutamate + ADP + Phosphate + H+ | cytosol | 6.3.2.12, 6.3.2.17 | UYT26750.1 and UYT26750.1 | -
methionyl aminopeptidase | ala-L-glu-L + H2O <=> L-Glutamate + L-Alanine | cytosol | - | UYT30949.1 or UYT26610.1 or UYT28197.1 or UYT30159.1 or UYT26663.1 or UYT28991.1 or UYT30949.1 | -
gamma-glutamyltranspeptidase family protein | L-Glutamate + H+ + L-3-Cyanoalanine => gamma-Glutamyl-3-aminopropiononitrile + H2O + CO2 | cytosol | 2.3.2.2 | UYT28141.1 or UYT29437.1 or UYT30776.1 | -
methionyl aminopeptidase | ala-L-Thr-L + H2O <=> L-Alanine + L-Threonine | cytosol | - | UYT30949.1 or UYT26610.1 or UYT28197.1 or UYT30159.1 or UYT26663.1 or UYT28991.1 or UYT30949.1 | -
aminopeptidase | Ala-Gln + H2O <=> L-Alanine + L-Glutamine | cytosol | 3.4.13.18 | UYT30949.1 or UYT26610.1 or UYT28197.1 or UYT30159.1 or UYT26663.1 or UYT28991.1 or UYT30949.1 | -
aminopeptidase | ala-L-asp-L + H2O <=> L-Alanine + L-Aspartate | cytosol | 3.4.13.18 | UYT30949.1 or UYT26610.1 or UYT28197.1 or UYT30159.1 or UYT26663.1 or UYT28991.1 or UYT30949.1 | -
aminopeptidase | Ala-His + H2O <=> L-Alanine + L-Histidine | cytosol | 3.4.13.18 | UYT30949.1 or UYT26610.1 or UYT28197.1 or UYT30159.1 or UYT26663.1 or UYT28991.1 or UYT30949.1 | -
methionyl aminopeptidase | met-L-ala-L + H2O + H+ <=> L-Alanine + L-Methionine | cytosol | - | UYT30949.1 or UYT26610.1 or UYT28197.1 or UYT30159.1 or UYT26663.1 or UYT28991.1 or UYT30949.1 | -
UDP-N-acetylmuramate-alanine ligase | ATP + L-Alanine + UDP-MurNAc => H2O + ADP + Phosphate + UDP-N-acetylmuramoyl-L-alanine | cytosol | - | - | -
L-methionine-S-oxide reductase | L-Methionine Sulfoxide + trdrd <=> H2O + L-Methionine + trdox | cytosol | 1.8.4.5 | UYT30802.1 | -
L-methionine:thioredoxin-disulfide S-oxidoreductase [L-methionine (R)-S-oxide-forming] | H2O + L-Methionine + trdox <=> L-Methionine (R)-S-oxide + trdrd | cytosol | 1.8.4.14 | UYT27141.1 | -
O3-acetyl-L-serine:thiosulfate 2-amino-2-carboxyethyltransferase (reducing, L-cysteine-forming) | H2S2O3 + O-Acetyl-L-serine + trdrd => Acetate + Sulfite + H+ + L-Cysteine + trdox | cytosol | 2.5.1.47, 2.5.1.49 | UYT26703.1 | -
citrate oxaloacetate-lyase (forming acetate from the pro-S carboxymethyl group of citrate) | Citrate <=> Acetate + Oxaloacetate | cytosol | 4.1.3.6 | UYT30468.1 or UYT30469.1 or UYT30470.1 | -
phosphoadenylyl-sulfate reductase (glutaredoxin) | 3-phosphoadenylylsulfate + glutaredoxin (reduced) <=> Adenosine 3-5-bisphosphate + H+ + Sulfite + glutaredoxin (oxidized) | cytosol | 1.8.4.8 | UYT28296.1 or UYT29574.1 | -
Adenosine 3',5'-bisphosphate 3'-phosphohydrolase | Adenosine 3-5-bisphosphate + H2O => Phosphate + AMP | cytosol | 3.1.3.7 | UYT29296.1 | -
ribonucleoside-diphosphate reductase (ADP) (glutaredoxin) | glutaredoxin (reduced) + ADP <=> dADP + glutaredoxin (oxidized) + H2O | cytosol | - | UYT28296.1 | -
guanylate kinase (GMP:dATP) | H+ + dATP + GMP <=> GDP + dADP | cytosol | - | UYT29625.1 | -
ribonucleoside-diphosphate reductase (CDP) (glutaredoxin) | CDP + glutaredoxin (reduced) <=> H2O + dCDP + glutaredoxin (oxidized) | cytosol | - | UYT28296.1 | -
ribonucleoside-diphosphate reductase (UDP) (glutaredoxin) | UDP + glutaredoxin (reduced) <=> H2O + dUDP + glutaredoxin (oxidized) | cytosol | - | UYT28296.1 or UYT29574.1 | -
ribonucleoside-diphosphate reductase (GDP) (glutaredoxin) | GDP + glutaredoxin (reduced) <=> H2O + dGDP + glutaredoxin (oxidized) | cytosol | - | UYT29574.1 | -
peptide-methionine:thioredoxin-disulfide S-oxidoreductase | Peptide-L-methionine + H2O + trdox <=> Peptide-L-methionine (R)-S-oxide + trdrd | cytosol | 1.8.4.12 | UYT27930.1 | -
AMP,sulfite:thioredoxin-disulfide oxidoreductase(adenosine-5'-phosphosulfate-forming) | APS + trdrd => AMP + H+ + Sulfite + trdox | cytosol | 1.8.4.10 | UYT30616.1 | -
hydrogen peroxide reductase (thioredoxin) | H2O2 + trdrd => 2 H2O + trdox | cytosol | 1.11.1.- | UYT26670.1 | -
aminopeptidase | Gly-Met + H2O <=> Glycine + L-Methionine | cytosol | 3.4.13.18 | UYT30949.1 or UYT26610.1 or UYT28197.1 or UYT30159.1 or UYT26663.1 or UYT28991.1 or UYT30949.1 | -
Gly-Leu aminopeptidase | Gly-Leu + H2O <=> Glycine + L-Leucine | cytosol | 3.4.11.2 | UYT30949.1 or UYT26610.1 or UYT28197.1 or UYT30159.1 or UYT26663.1 or UYT28991.1 or UYT30949.1 | -
methionyl aminopeptidase | gly-asn-L + H2O <=> Glycine + L-Asparagine | cytosol | - | UYT30949.1 or UYT26610.1 or UYT28197.1 or UYT30159.1 or UYT26663.1 or UYT28991.1 or UYT30949.1 | -
quinone reductase | 2-Demethylmenaquinone 8 + NADH + H+ => NAD + 2-Demethylmenaquinol 8 | cytosol | 1.6.5.2, 1.6.5.3 | UYT28033.1 | -
Trimethylamine N-oxide reductase (demethylmenaquinol 8) | (CH3)3NO + H+ + 2-Demethylmenaquinol 8 <=> (CH3)3N + H2O + 2-Demethylmenaquinone 8 | cytosol | - | UYT28230.1 or UYT28228.1 or UYT28229.1 | -
Dimethyl sulfoxide reductase (Demethylmenaquinol 8) | DMSO + 2-Demethylmenaquinol 8 <=> H2O + Methyl sulfide + 2-Demethylmenaquinone 8 | cytosol | - | UYT28230.1 or UYT28228.1 or UYT28229.1 | -
Dimethyl sulfoxide reductase (Menaquinol 8) | DMSO + Menaquinol 8 <=> Methyl sulfide + H2O + Menaquinone 8 | cytosol | - | UYT28230.1 or UYT28228.1 or UYT28229.1 | -
NADH dehydrogenase (menaquinone-8 & 0 protons) | Menaquinone 8 + NADH + H+ => Menaquinol 8 + NAD | cytosol | 1.6.5.3 | UYT28033.1 | -
dihydroorotic acid (menaquinone-8) | S-Dihydroorotate + Menaquinone 8 => Orotate + Menaquinol 8 | cytosol | 1.3.3.1 | UYT28191.1 | -
Malate dehydrogenase (menaquinone 8 as acceptor) | L-Malate + Menaquinone 8 => Oxaloacetate + Menaquinol 8 | cytosol | 1.1.99.16 | UYT26826.1 | -
L-Lactate dehydrogenase (menaquinone) | L-Lactate + Menaquinone 8 => Pyruvate + Menaquinol 8 | cytosol | 1.1.2.3 | UYT29568.1 | -
UTP:pyruvate 2-O-phosphotransferase | UTP + Pyruvate => UDP + Phosphoenolpyruvate + H+ | cytosol | 2.7.1.40 | UYT27120.1 or UYT27840.1 | -
pyruvate ferredoxin oxidoreductase | Reducedferredoxin + CO2 + Acetyl-CoA + H+ <=> Oxidizedferredoxin + CoA + Pyruvate | cytosol | 1.2.7.1 | UYT27371.1 | -
CTP:pyruvate 2-O-phosphotransferase | Pyruvate + CTP => Phosphoenolpyruvate + H+ + CDP | cytosol | 2.7.1.40 | UYT27120.1 or UYT27840.1 | -
pyruvate carboxylase | H2O + ATP + CO2 + Pyruvate => ADP + Phosphate + Oxaloacetate + 2 H+ | cytosol | - | - | -
Ferredoxin:NADP+ oxidoreductase | NADP + H+ + Reducedferredoxin <=> NADPH + Oxidizedferredoxin | cytosol | 1.18.1.2 | UYT29804.1 | -
Ferredoxin:NADP+ oxidoreductase | NADPH + 2 Oxidizedferredoxin => NADP + H+ + 2 Reducedferredoxin | cytosol | 1.18.1.2 | UYT29804.1 | -
Phosphatidylglycerol synthase (n-C18:0) | Glycerol-3-phosphate + CDP-1,2-dioctadecanoylglycerol <=> CMP + Phosphatidylglycerophosphate dioctadecanoyl | cytosol | 2.7.8.5 | UYT27056.1 | -
phosphatidylglycerol phosphate phosphatase (n-C18:0) | Phosphatidylglycerophosphate dioctadecanoyl + H2O => Phosphate + H+ + Phosphatidylglycerol dioctadecanoyl | cytosol | 3.1.3.27 | UYT27308.1 | -
stearoyl-cardiolipin synthase | 2 Phosphatidylglycerol dioctadecanoyl => Glycerol + Stearoylcardiolipin (B. subtilis) | cytosol | - | - | -
glycerol-3-phosphate acyltransferase (C14:0) | Glycerol-3-phosphate + Myristoyl-ACP => ACP + 1-tetradecanoyl-sn-glycerol 3-phosphate | cytosol | 2.3.1.15 | UYT29430.1 | -
1-tetradecanoyl-sn-glycerol 3-phosphate O-acyltransferase (n-C14:0) | 1-tetradecanoyl-sn-glycerol 3-phosphate + H+ + Myristoyl-ACP => 1,2-ditetradecanoyl-sn-glycerol 3-phosphate + ACP | cytosol | 2.3.1.51 | UYT30392.1 | -
CDP-diacylglycerol synthetase (n-C14:0) | CTP + 1,2-ditetradecanoyl-sn-glycerol 3-phosphate => PPi + H+ + CDP-1,2-ditetradecanoylglycerol | cytosol | 2.7.7.41 | UYT28984.1 | -
Phosphatidylserine syntase (n-C14:0) | CDP-1,2-ditetradecanoylglycerol + L-Serine => phosphatidylserine ditetradecanoyl + CMP + 2 H+ | cytosol | 2.7.8.8 | UYT30871.1 | -
Phosphatidylserine decarboxylase (n-C14:0) | 2 H+ + phosphatidylserine ditetradecanoyl => phosphatidylethanolamine ditetradecanoyl + CO2 | cytosol | 4.1.1.65 | UYT29336.1 | -
CDP-Diacylglycerol pyrophostatase (n-C14:0) | H2O + CDP-1,2-ditetradecanoylglycerol => CMP + H+ + 1,2-ditetradecanoyl-sn-glycerol 3-phosphate | cytosol | 3.6.1.26 | UYT29799.1 | -
Phosphatidylglycerol synthase (n-C14:0) | Glycerol-3-phosphate + CDP-1,2-ditetradecanoylglycerol <=> CMP + Phosphatidylglycerophosphate ditetradecanoyl | cytosol | 2.7.8.5 | UYT27056.1 | -
phosphatidylglycerol phosphate phosphatase (n-C14:0) | Phosphatidylglycerophosphate ditetradecanoyl + H2O => Phosphatidylglycerol ditetradecanoyl + Phosphate + H+ | cytosol | 3.1.3.27 | UYT27308.1 | -
Lysophospholipase L1 (2-acylglycerophosphotidate, n-C14:0) (periplasm) | H2O + 1-tetradecanoyl-sn-glycerol 3-phosphate <=> H+ + Glycerol-3-phosphate + Myristic acid | cytosol | 3.1.1.5 | UYT29882.1 | -
isotetradecanoyl-glycerol-3-phosphate O-acyltransferase | fa1coa + Glycerol-3-phosphate => 1-isotetradecanoyl-sn-glycerol 3-phosphate + CoA | cytosol | 2.3.1.15 | UYT29430.1 | -
myristoyl-glycerol-3-phosphate O-acyltransferase | Glycerol-3-phosphate + Myristoyl-CoA => CoA + 1-tetradecanoyl-sn-glycerol 3-phosphate | cytosol | 2.3.1.15 | UYT29430.1 | -
glycerol-3-phosphate acyltransferase (C18:1) | 2 H+ + Glycerol-3-phosphate + Octadecenoyl-ACP => ACP + 1-octadec-11-enoyl-sn-glycerol 3-phosphate | cytosol | 2.3.1.15 | UYT29430.1 | -
1-octadec-7-enoyl-sn-glycerol 3-phosphate O-acyltransferase (n-C18:1) | Octadecenoyl-ACP + H+ + 1-octadec-11-enoyl-sn-glycerol 3-phosphate => ACP + 1,2-dioctadec-11-enoyl-sn-glycerol 3-phosphate | cytosol | 2.3.1.51 | UYT30392.1 | -
diacylglycerol kinase (n-C18:1) | 1,2-Diacyl-sn-glycerol dioctadec-11-enoyl + ATP <=> ADP + 1,2-dioctadec-11-enoyl-sn-glycerol 3-phosphate | cytosol | 2.7.1.107 | UYT29429.1 | -
CDP-diacylglycerol synthetase (n-C18:1) | CTP + 1,2-dioctadec-11-enoyl-sn-glycerol 3-phosphate => PPi + H+ + CDP-1,2-dioctadec-11-enoylglycerol | cytosol | 2.7.7.41 | UYT28984.1 | -
CDP-Diacylglycerol pyrophostatase (n-C18:1) | CDP-1,2-dioctadec-11-enoylglycerol + H2O => 1,2-dioctadec-11-enoyl-sn-glycerol 3-phosphate + CMP + H+ | cytosol | 3.6.1.26 | UYT29799.1 | -
Phosphatidylserine syntase (n-C18:1) | L-Serine + CDP-1,2-dioctadec-11-enoylglycerol => phosphatidylserine dioctadec-11-enoyl + CMP + 2 H+ | cytosol | 2.7.8.8 | UYT30871.1 | -
Phosphatidylserine decarboxylase (n-C18:1) | 2 H+ + phosphatidylserine dioctadec-11-enoyl => CO2 + phosphatidylethanolamine dioctadec-11-enoyl | cytosol | 4.1.1.65 | UYT29336.1 | -
Phosphatidylglycerol synthase (n-C14:1) | Glycerol-3-phosphate + CDP-1,2-ditetradec-7-enoylglycerol <=> CMP + Phosphatidylglycerophosphate ditetradec-7-enoyl | cytosol | 2.7.8.5 | UYT27056.1 | -
phosphatidylglycerol phosphate phosphatase (n-C14:1) | Phosphatidylglycerophosphate ditetradec-7-enoyl + H2O => Phosphatidylglycerol ditetradec-7-enoyl + Phosphate + H+ | cytosol | 3.1.3.27 | UYT27308.1 | -
Lysophospholipase L2 (2-acylglycerophosphotidate, n-C14:0) | 2-tetradecanoyl-sn-glycerol 3-phosphate + H2O <=> 2 H+ + Glycerol-3-phosphate + Myristic acid | cytosol | 3.1.1.5 | UYT29882.1 | -
Glycerophosphodiester phosphodiesterase (Glycerophosphoserine) | Glycerophosphoserine + H2O <=> L-Serine + H+ + Glycerol-3-phosphate | cytosol | 3.1.4.46 | UYT29439.1 | -
isohexadecanoyl-CDPdiacylglycerol-serine O-phosphatidyltransferase | CDP-1,2-diisohexadecanoylglycerol + L-Serine => Diisohexadecanoylphosphatidylserine + CMP + 2 H+ | cytosol | 2.7.8.8 | UYT30871.1 | -
isohexadecanoyl-phosphatidylserine decarboxylase | 2 H+ + Diisohexadecanoylphosphatidylserine => Diisohexadecanoylphosphatidylethanolamine + CO2 | cytosol | 4.1.1.65 | UYT29336.1 | -
isotetradecanoyl-CDPdiacylglycerol-serine O-phosphatidyltransferase | CDP-1,2-diisotetradecanoylglycerol + L-Serine => Diisotetradecanoylphosphatidylserine + CMP + 2 H+ | cytosol | 2.7.8.8 | UYT30871.1 | -
isotetradecanoyl-phosphatidylserine decarboxylase | 2 H+ + Diisotetradecanoylphosphatidylserine => Diisotetradecanoylphosphatidylethanolamine + CO2 | cytosol | 4.1.1.65 | UYT29336.1 | -
L-Serine hydro-lyase (adding homocysteine) | L-Serine + Homocysteine <=> Cystathionine + H2O | cytosol | 4.2.1.22 | UYT27839.1 | -
Cystathionine L-homocysteine-lyase (deaminating) | H2O + Cystathionine => NH3 + Pyruvate + Homocysteine | cytosol | 4.4.1.8 | UYT30426.1 | -
Phosphatidylserine syntase (n-C16:1) | CDP-1,2-dihexadec-9-enoylglycerol + L-Serine => phosphatidylserine dihexadec-9-enoyl + CMP + 2 H+ | cytosol | 2.7.8.8 | UYT30871.1 | -
Phosphatidylserine decarboxylase (n-C16:1) | 2 H+ + phosphatidylserine dihexadec-9-enoyl => phosphatidylethanolamine dihexadec-9enoyl + CO2 | cytosol | 4.1.1.65 | UYT29336.1 | -